Pathway: Fatty acid degradation - Rhodovulum sp. MB263
KEGG pathway rhm00071
Organism: Rhodovulum sp. MB263 (Prokaryotes > Bacteria > Alphaproteobacteria > Rhodovulum)
Projected from a reference pathway through KEGG orthologs, so not all of it need apply to this organism.
Class: Metabolism > Lipid metabolism

beta-Oxidation (module M00087, partly present):
1. Palmitoyl-CoA => trans-Hexadec-2-enoyl-CoA. Palmitoyl-CoA + FAD <=> trans-Hexadec-2-enoyl-CoA + FADH2 (R01279, EC 1.3.8.7). Catalysed by acyl-CoA dehydrogenase: B5V46_07915, B5V46_16990.
2. trans-Hexadec-2-enoyl-CoA <=> (S)-3-Hydroxyhexadecanoyl-CoA. (S)-3-Hydroxyhexadecanoyl-CoA <=> trans-Hexadec-2-enoyl-CoA + H2O (R04738, EC 4.2.1.17). Catalysed by 3-hydroxyacyl-CoA dehydrogenase / enoyl-CoA hydratase / 3-hydroxybutyryl-CoA epimerase: B5V46_12550.
3. (S)-3-Hydroxyhexadecanoyl-CoA <=> 3-Oxopalmitoyl-CoA. (S)-3-Hydroxyhexadecanoyl-CoA + NAD+ <=> 3-Oxopalmitoyl-CoA + NADH + H+ (R04737, EC 1.1.1.35). Catalysed by 3-hydroxyacyl-CoA dehydrogenase / enoyl-CoA hydratase / 3-hydroxybutyryl-CoA epimerase: B5V46_12550; 3-hydroxyacyl-CoA dehydrogenase: B5V46_05355.
4. 3-Oxopalmitoyl-CoA <=> Tetradecanoyl-CoA + Acetyl-CoA. Reaction R03991. No gene is listed for this step.
5. Tetradecanoyl-CoA => trans-Tetradec-2-enoyl-CoA. Tetradecanoyl-CoA + FAD <=> trans-Tetradec-2-enoyl-CoA + FADH2 (R03990, EC 1.3.8.7). Catalysed by acyl-CoA dehydrogenase: B5V46_07915, B5V46_16990.
6. trans-Tetradec-2-enoyl-CoA <=> (S)-3-Hydroxytetradecanoyl-CoA. (S)-3-Hydroxytetradecanoyl-CoA <=> trans-Tetradec-2-enoyl-CoA + H2O (R04740, EC 4.2.1.17). Catalysed by 3-hydroxyacyl-CoA dehydrogenase / enoyl-CoA hydratase / 3-hydroxybutyryl-CoA epimerase: B5V46_12550.
7. (S)-3-Hydroxytetradecanoyl-CoA <=> 3-Oxotetradecanoyl-CoA. (S)-3-Hydroxytetradecanoyl-CoA + NAD+ <=> 3-Oxotetradecanoyl-CoA + NADH (R04739, EC 1.1.1.35). Catalysed by 3-hydroxyacyl-CoA dehydrogenase / enoyl-CoA hydratase / 3-hydroxybutyryl-CoA epimerase: B5V46_12550; 3-hydroxyacyl-CoA dehydrogenase: B5V46_05355.
8. 3-Oxotetradecanoyl-CoA <=> Lauroyl-CoA + Acetyl-CoA. Reaction R03858. No gene is listed for this step.
9. Lauroyl-CoA => 2-trans-Dodecenoyl-CoA. Lauroyl-CoA + FAD <=> 2-trans-Dodecenoyl-CoA + FADH2 (R03857, EC 1.3.8.7). Catalysed by acyl-CoA dehydrogenase: B5V46_07915, B5V46_16990.
10. 2-trans-Dodecenoyl-CoA <=> (S)-3-Hydroxydodecanoyl-CoA. (S)-3-Hydroxydodecanoyl-CoA <=> 2-trans-Dodecenoyl-CoA + H2O (R04170, EC 4.2.1.17). Catalysed by 3-hydroxyacyl-CoA dehydrogenase / enoyl-CoA hydratase / 3-hydroxybutyryl-CoA epimerase: B5V46_12550.
11. (S)-3-Hydroxydodecanoyl-CoA <=> 3-Oxododecanoyl-CoA. (S)-3-Hydroxydodecanoyl-CoA + NAD+ <=> 3-Oxododecanoyl-CoA + NADH + H+ (R04741, EC 1.1.1.35). Catalysed by 3-hydroxyacyl-CoA dehydrogenase / enoyl-CoA hydratase / 3-hydroxybutyryl-CoA epimerase: B5V46_12550; 3-hydroxyacyl-CoA dehydrogenase: B5V46_05355.
12. 3-Oxododecanoyl-CoA <=> Decanoyl-CoA + Acetyl-CoA. Reaction R04742. No gene is listed for this step.
13. Decanoyl-CoA => trans-Dec-2-enoyl-CoA. Decanoyl-CoA + FAD <=> trans-Dec-2-enoyl-CoA + FADH2 (R04754, EC 1.3.8.7). Catalysed by acyl-CoA dehydrogenase: B5V46_07915, B5V46_16990.
14. trans-Dec-2-enoyl-CoA <=> (S)-Hydroxydecanoyl-CoA. (S)-Hydroxydecanoyl-CoA <=> trans-Dec-2-enoyl-CoA + H2O (R04744, EC 4.2.1.17). Catalysed by 3-hydroxyacyl-CoA dehydrogenase / enoyl-CoA hydratase / 3-hydroxybutyryl-CoA epimerase: B5V46_12550.
15. (S)-Hydroxydecanoyl-CoA <=> 3-Oxodecanoyl-CoA. (S)-Hydroxydecanoyl-CoA + NAD+ <=> 3-Oxodecanoyl-CoA + NADH + H+ (R04743, EC 1.1.1.35). Catalysed by 3-hydroxyacyl-CoA dehydrogenase: B5V46_05355.
16. 3-Oxodecanoyl-CoA <=> Octanoyl-CoA + Acetyl-CoA. Reaction R03778. No gene is listed for this step.
17. Octanoyl-CoA => trans-Oct-2-enoyl-CoA. Octanoyl-CoA + FAD <=> trans-Oct-2-enoyl-CoA + FADH2 (R03777, EC 1.3.8.7). Catalysed by acyl-CoA dehydrogenase: B5V46_07915, B5V46_16990.
18. trans-Oct-2-enoyl-CoA <=> (S)-3-Hydroxyoctanoyl-CoA. (S)-3-Hydroxyoctanoyl-CoA <=> trans-Oct-2-enoyl-CoA + H2O (R04746, EC 4.2.1.17). Catalysed by 3-hydroxyacyl-CoA dehydrogenase / enoyl-CoA hydratase / 3-hydroxybutyryl-CoA epimerase: B5V46_12550.
19. (S)-3-Hydroxyoctanoyl-CoA <=> 3-Oxooctanoyl-CoA. (S)-3-Hydroxyoctanoyl-CoA + NAD+ <=> 3-Oxooctanoyl-CoA + NADH + H+ (R04745, EC 1.1.1.35). Catalysed by 3-hydroxyacyl-CoA dehydrogenase / enoyl-CoA hydratase / 3-hydroxybutyryl-CoA epimerase: B5V46_12550; 3-hydroxyacyl-CoA dehydrogenase: B5V46_05355.
20. 3-Oxooctanoyl-CoA <=> Hexanoyl-CoA + Acetyl-CoA. Reaction R04747. No gene is listed for this step.
21. Hexanoyl-CoA => trans-Hex-2-enoyl-CoA. Hexanoyl-CoA + FAD <=> trans-Hex-2-enoyl-CoA + FADH2 (R04751, EC 1.3.8.1, 1.3.8.7). Catalysed by butyryl-CoA dehydrogenase: B5V46_18375; acyl-CoA dehydrogenase: B5V46_07915, B5V46_16990.
22. trans-Hex-2-enoyl-CoA <=> (S)-Hydroxyhexanoyl-CoA. (S)-Hydroxyhexanoyl-CoA <=> trans-Hex-2-enoyl-CoA + H2O (R04749, EC 4.2.1.17). Catalysed by 3-hydroxyacyl-CoA dehydrogenase / enoyl-CoA hydratase / 3-hydroxybutyryl-CoA epimerase: B5V46_12550.
23. (S)-Hydroxyhexanoyl-CoA <=> 3-Oxohexanoyl-CoA. (S)-Hydroxyhexanoyl-CoA + NAD+ <=> 3-Oxohexanoyl-CoA + NADH + H+ (R04748, EC 1.1.1.35). Catalysed by 3-hydroxyacyl-CoA dehydrogenase / enoyl-CoA hydratase / 3-hydroxybutyryl-CoA epimerase: B5V46_12550; 3-hydroxyacyl-CoA dehydrogenase: B5V46_05355.
24. 3-Oxohexanoyl-CoA <=> Butanoyl-CoA + Acetyl-CoA. Acetyl-CoA + Butanoyl-CoA <=> CoA + 3-Oxohexanoyl-CoA (R01177, EC 2.3.1.9). Catalysed by acetyl-CoA C-acetyltransferase: B5V46_11965, B5V46_12545, B5V46_17425, B5V46_18150, B5V46_18380.
25. Butanoyl-CoA => Crotonoyl-CoA. Butanoyl-CoA + FAD <=> FADH2 + Crotonoyl-CoA (R01175, EC 1.3.8.1, 1.3.8.7). Catalysed by butyryl-CoA dehydrogenase: B5V46_18375; acyl-CoA dehydrogenase: B5V46_07915, B5V46_16990.
26. Crotonoyl-CoA <=> (S)-3-Hydroxybutanoyl-CoA. (S)-3-Hydroxybutanoyl-CoA <=> Crotonoyl-CoA + H2O (R03026, EC 4.2.1.17). Catalysed by 3-hydroxyacyl-CoA dehydrogenase / enoyl-CoA hydratase / 3-hydroxybutyryl-CoA epimerase: B5V46_12550.
27. (S)-3-Hydroxybutanoyl-CoA <=> Acetoacetyl-CoA. (S)-3-Hydroxybutanoyl-CoA + NAD+ <=> Acetoacetyl-CoA + NADH + H+ (R01975, EC 1.1.1.35). Catalysed by 3-hydroxyacyl-CoA dehydrogenase / enoyl-CoA hydratase / 3-hydroxybutyryl-CoA epimerase: B5V46_12550; 3-hydroxyacyl-CoA dehydrogenase: B5V46_05355.
28. Acetoacetyl-CoA <=> Acetyl-CoA. 2 Acetyl-CoA <=> CoA + Acetoacetyl-CoA (R00238, EC 2.3.1.9). Catalysed by acetyl-CoA C-acetyltransferase: B5V46_11965, B5V46_12545, B5V46_17425, B5V46_18150, B5V46_18380.

Further reactions:
Hexadecanoic acid <=> Palmitoyl-CoA. ATP + Hexadecanoic acid + CoA <=> AMP + Palmitoyl-CoA + Diphosphate (R01280, EC 6.2.1.3). Catalysed by long-chain-fatty-acid---CoA ligase: B5V46_01660.
(S)-3-Hydroxybutanoyl-CoA <=> (R)-3-Hydroxybutanoyl-CoA (R03276, EC 5.1.2.3). Catalysed by 3-hydroxyacyl-CoA dehydrogenase / enoyl-CoA hydratase / 3-hydroxybutyryl-CoA epimerase: B5V46_12550.
Glutaryl-CoA => Crotonoyl-CoA. Glutaryl-CoA + FAD <=> FADH2 + Crotonoyl-CoA + CO2 (R02487, EC 1.3.8.6). Catalysed by glutaryl-CoA dehydrogenase: B5V46_09930.
Primary alcohol <=> Aldehyde. Primary alcohol + NAD+ <=> Aldehyde + NADH + H+ (R00623, EC 1.1.1.1). Catalysed by S-(hydroxymethyl)glutathione dehydrogenase / alcohol dehydrogenase: B5V46_16440; alcohol dehydrogenase, propanol-preferring: B5V46_13840.
Aldehyde <=> Fatty acid. Aldehyde + NAD+ + H2O <=> Fatty acid + NADH + H+ (R00631, EC 1.2.1.3). Catalysed by aldehyde dehydrogenase (NAD+): B5V46_13900, B5V46_13955.
Oxidized rubredoxin => Reduced rubredoxin. 2 Reduced rubredoxin + NAD+ + H+ <=> 2 Oxidized rubredoxin + NADH (R02000, EC 1.18.1.3). Catalysed by 3-phenylpropionate/trans-cinnamate dioxygenase ferredoxin reductase component: B5V46_01105.

Modules complete in this genome:
beta-Oxidation, acyl-CoA synthesis (M00086)
